Pyrimidine metabolism in Saccharomyces cerevisiae
Subsystem of Saccharomyces_cerevisiae_(baker's_yeast)_SEED_model (yw595/SEED), a genome-scale metabolic model of Saccharomyces cerevisiae. It holds 53 reactions and 19 genes.
The model file names no subsystems; reactions are grouped by the subsystem or pathway that their identifiers have in BiGG, VMH, KEGG or MetaCyc, so a group may be only a fragment of its pathway.

1. Carbon-dioxide:L-glutamine amido-ligase (ADP-forming,, EC 6.3.5.5
   H2O + 2 ATP + L-Glutamine + H2CO3 → 2 ADP + Phosphate + L-Glutamate + H+ + Carbamoylphosphate  (cytosol)
   Genes: URA2 [YJL130C]

2. Carbamoyl-phosphate:L-aspartate carbamoyltransferase, EC 2.1.3.2
   L-Aspartate + Carbamoylphosphate → Phosphate + 2 H+ + N-Carbamoyl-L-aspartate  (cytosol)
   Genes: URA2 [YJL130C]

3. (S)-Dihydroorotate amidohydrolase, EC 3.5.2.3
   H2O + S-Dihydroorotate ⇌ H+ + N-Carbamoyl-L-aspartate  (cytosol)
   Genes: URA2 [YJL130C]

4. (S)-Dihydroorotate amidohydrolase, EC 3.5.2.3
   H2O + S-Dihydroorotate ⇌ H+ + N-Carbamoyl-L-aspartate  (cytosol)
   Genes: URA2 [YJL130C]

5. Carbon-dioxide:L-glutamine amido-ligase (ADP-forming,, EC 6.3.5.5
   H2O + 2 ATP + L-Glutamine + H2CO3 → 2 ADP + Phosphate + L-Glutamate + H+ + Carbamoylphosphate  (cytosol)
   Genes: URA2 [YJL130C]

6. Cytidine-5'-monophosphate phosphohydrolase, EC 3.1.3.5
   H2O + CMP → Phosphate + H+ + Cytidine  (cytosol)
   Genes: unknown gene

7. GTP:cytidine 5'-phosphotransferase, EC 2.7.1.48
   GTP + Cytidine ⇌ GDP + CMP  (cytosol)
   Genes: URK1 [YNR012W]

8. Cytidine aminohydrolase, EC 3.5.4.5
   H2O + H+ + Cytidine → NH3 + Uridine  (cytosol)
   Genes: CDD1 [YLR245C]

9. Uridine:orthophosphate ribosyltransferase, EC 2.4.2.3
   Phosphate + H+ + Uridine ⇌ Uracil + Ribose 1-phosphate  (cytosol)
   Genes: unknown gene

10. Uracil hydro-lyase (adding D-ribose 5-phosphate), EC 4.2.1.70
   Uracil + ribose-5-phosphate ⇌ H2O + Pseudouridine 5'-phosphate  (cytosol)
   Genes: YFL001WorYPL212CorYGL063WorYNL292W

11. UMP:pyrophosphate phosphoribosyltransferase, EC 2.4.2.9
   Uracil + PRPP → PPi + UMP  (cytosol)
   Genes: FUR1 [YHR128W]

12. ATP:nucleoside-phosphate phosphotransferase, EC 2.7.4.4
   ATP + UMP ⇌ ADP + UDP  (cytosol)
   Genes: URA6 [YKL024C]

13. ATP:nucleoside-phosphate phosphotransferase, EC 2.7.4.4
   ATP + UMP ⇌ ADP + UDP  (cytosol)
   Genes: URA6 [YKL024C]

14. Uridine 5'-monophosphate phosphohydrolase, EC 3.1.3.5
   H2O + UMP → Phosphate + H+ + Uridine  (cytosol)
   Genes: unknown gene

15. GTP:uridine 5'-phosphotransferase, EC 2.7.1.48
   GTP + Uridine ⇌ GDP + UMP  (cytosol)
   Genes: URK1 [YNR012W]

16. ATP:uridine 5'-phosphotransferase, EC 2.7.1.48
   ATP + Uridine ⇌ ADP + UMP  (cytosol)
   Genes: URK1 [YNR012W]

17. deoxyuridine:orthophosphate 2-deoxy-D-ribosyltransferase, EC 2.4.2.1
   Phosphate + H+ + Deoxyuridine ⇌ Uracil + deoxyribose-1-phosphate  (cytosol)
   Genes: PNP1 [YLR209C]

18. Thymidine:orthophosphate deoxyribosyltransferase, EC 2.4.2.2, 2.4.2.4
   Phosphate + H+ + Thymidine ⇌ Thymine + deoxyribose-1-phosphate  (cytosol)
   Genes: PNP1 [YLR209C]

19. 2'-Deoxycytidine 5'-monophosphate phosphohydrolase, EC 3.1.3.5
   H2O + dCMP → Phosphate + H+ + Deoxycytidine  (cytosol)
   Genes: unknown gene

20. Deoxycytidine aminohydrolase, EC 3.5.4.5
   H2O + H+ + Deoxycytidine → NH3 + Deoxyuridine  (cytosol)
   Genes: CDD1 [YLR245C]

21. ATP:deoxyuridine 5'-phosphotransferase, EC 2.7.1.21
   ATP + Deoxyuridine ⇌ ADP + dUMP  (cytosol)
   Genes: unknown gene

22. ATP:dTMP phosphotransferase, EC 2.7.4.4
   ATP + dUMP ⇌ ADP + dUDP  (cytosol)
   Genes: URA6 [YKL024C]

23. ATP:dTMP phosphotransferase, EC 2.7.4.4
   ATP + dUMP ⇌ ADP + dUDP  (cytosol)
   Genes: URA6 [YKL024C]

24. ATP:nucleoside-diphosphate phosphatransferase, EC 2.7.4.6
   ATP + dUDP ⇌ ADP + dUTP  (cytosol)
   Genes: YNK1 [YKL067W]

25. dUTP nucleotidohydrolase, EC 3.6.1.23
   H2O + dUTP → PPi + dUMP  (cytosol)
   Genes: DUT1 [YBR252W]

26. 5'-nucleotidase (dUMP), EC 3.1.3.5
   H2O + dUMP → Phosphate + H+ + Deoxyuridine  (cytosol)
   Genes: unknown gene

27. 5,10-Methylenetetrahydrofolate:dUMP C-methyltransferase, EC 2.1.1.45
   5-10-Methylenetetrahydrofolate + dUMP → dTMP + Dihydrofolate  (cytosol)
   Genes: CDC21 [YOR074C]

28. Thymidylate 5'-phosphohydrolase, EC 3.1.3.5
   H2O + dTMP → Phosphate + H+ + Thymidine  (cytosol)
   Genes: unknown gene

29. ATP:thymidine 5'-phosphotransferase, EC 2.7.1.21
   ATP + Thymidine ⇌ ADP + dTMP  (cytosol)
   Genes: unknown gene

30. ATP:dTMP phosphotransferase, EC 2.7.4.9
   ATP + dTMP ⇌ ADP + dTDP  (cytosol)
   Genes: CDC8 [YJR057W]

31. ATP:nucleoside-diphosphate phosphatransferase, EC 2.7.4.6
   ATP + dTDP ⇌ ADP + TTP  (cytosol)
   Genes: YNK1 [YKL067W]

32. ATP:nucleoside-diphosphate phosphatransferase, EC 2.7.4.6
   ATP + UDP ⇌ ADP + UTP  (cytosol)
   Genes: YNK1 [YKL067W]

33. Ribonucleotide reductase: UTP, EC 1.17.4.2
   UTP + trdrd → H2O + dUTP + trdox  (cytosol)
   Genes: unknown gene

34. TRDR, EC 1.8.1.9
   NADPH + H+ + trdox ⇌ NADP + trdrd  (cytosol)
   Genes: TRR2 [YHR106W]

35. Ribonucleotide reductase: CTP, EC 1.17.4.2
   CTP + trdrd → H2O + dCTP + trdox  (cytosol)
   Genes: unknown gene

36. ATP:nucleoside-diphosphate phosphatransferase, EC 2.7.4.6
   ATP + dCDP ⇌ ADP + dCTP  (cytosol)
   Genes: YNK1 [YKL067W]

37. dCTP aminohydrolase, EC 3.5.4.13
   H2O + H+ + dCTP → NH3 + dUTP  (cytosol)
   Genes: DCD1 [YHR144C]

38. TRDR, EC 1.8.1.9
   NADPH + H+ + trdox ⇌ NADP + trdrd  (cytosol)
   Genes: TRR2 [YHR106W]

39. 2'-Deoxyuridine 5'-diphosphate:oxidized-thioredoxin, EC 1.17.4.1
   UDP + trdrd → H2O + dUDP + trdox  (cytosol)
   Genes: YER070WandYGR180C

40. 2'-Deoxyuridine 5'-diphosphate:oxidized-thioredoxin, EC 1.17.4.1
   UDP + trdrd → H2O + dUDP + trdox  (cytosol)
   Genes: YER070WandYGR180C

41. 2'-Deoxycytidine diphosphate:oxidized-thioredoxin 2'-oxidoreductase, EC 1.17.4.1
   CDP + trdrd → H2O + dCDP + trdox  (cytosol)
   Genes: YER070WandYGR180C

42. ATP:CMP phosphotransferase, EC 2.7.4.14, 2.7.4.25
   ATP + dCMP ⇌ ADP + dCDP  (cytosol)
   Genes: unknown gene

43. 2'-Deoxycytidine diphosphate:oxidized-thioredoxin 2'-oxidoreductase, EC 1.17.4.1
   CDP + trdrd → H2O + dCDP + trdox  (cytosol)
   Genes: YER070WandYGR180C

44. UTP:ammonia ligase(ADP-forming), EC 6.3.4.2
   H2O + ATP + L-Glutamine + UTP → ADP + Phosphate + L-Glutamate + CTP + 2 H+  (cytosol)
   Genes: YBL039CorYJR103W

45. ATP:nucleoside-diphosphate phosphatransferase, EC 2.7.4.6
   ATP + CDP ⇌ ADP + CTP  (cytosol)
   Genes: YNK1 [YKL067W]

46. UTP:ammonia ligase(ADP-forming), EC 6.3.4.2
   ATP + NH3 + UTP ⇌ ADP + Phosphate + CTP + 2 H+  (cytosol)
   Genes: YBL039CorYJR103W

47. ATP:CMP phosphotransferase, EC 2.7.4.14, 2.7.4.25
   ATP + CMP ⇌ ADP + CDP  (cytosol)
   Genes: unknown gene

48. Cytidine-5'-monophosphate phosphoribo(deoxyribo)hydrolase, EC 3.2.2.10
   H2O + CMP ⇌ ribose-5-phosphate + Cytosine  (cytosol)
   Genes: unknown gene

49. Cytosine aminohydrolase, EC 3.5.4.1
   H2O + H+ + Cytosine → NH3 + Uracil  (cytosol)
   Genes: FCY1 [YPR062W]

50. (S)-Dihydroorotate:oxygen oxidoreductase, EC 1.3.3.1
   O2 + S-Dihydroorotate → H2O2 + Orotate  (cytosol)
   Genes: URA1 [YKL216W]

51. Orotidine-5'-phosphate:pyrophosphate phosphoribosyltransferase, EC 2.4.2.10
   PRPP + Orotate → PPi + Orotidylic acid  (cytosol)
   Genes: YML106WorYMR271C

52. Orotidine-5'-phosphate carboxy-lyase, EC 4.1.1.23
   H+ + Orotidylic acid → CO2 + UMP  (cytosol)
   Genes: URA3 [YEL021W]

53. dCMP aminohydrolase, EC 3.5.4.12
   H2O + H+ + dCMP → NH3 + dUMP  (cytosol)
   Genes: DCD1 [YHR144C]

Genes: URA2, URA6, YER070WandYGR180C, YNK1, CDC8, CDD1, DCD1, URK1, YFL001WorYPL212CorYGL063WorYNL292W, FUR1, TRR2, CDC21, PNP1, YML106WorYMR271C, URA3, DUT1, URA1, YBL039CorYJR103W, FCY1